One subsystem of Path2Models BMID000000141906, a genome-scale metabolic model of Aggregatibacter actinomycetemcomitans serotype C (strain D11S-1): 1 reaction and 3 genes.
The model assigns no subsystems; reactions are grouped by the KEGG pathway of their KEGG reaction, so a group may be only a fragment of its pathway. Arrows are two-way because the pipeline did not curate directions.

reaction | equation | compartment | EC | gene rule | PMID
sedoheptulose-7-phosphate:D-glyceraldehyde-3-phosphate glycolaldehydetransferase | sedoheptulose 7-phosphate(2-) + 1-deoxy-1-imino-D-erythrose 4-phosphate ⇌ 3-amino-3-deoxy-D-fructose 6-phosphate + D-ribose 5-phosphate | intracellular | 2.2.1.-, 2.2.1.1 | D11S_0268 or D11S_1653 or D11S_1654 | -

Subsystem: Biosynthesis of ansamycins